Aromatic Compounds Degradation, B Ketoadipate pathway in Reyranella massiliensis 521
Subsystem of EMBL GEMs Reyranella massiliensis 521, a genome-scale metabolic model of Reyranella massiliensis 521. It holds 13 reactions and 11 genes.
The model file names no subsystems; reactions are grouped by the subsystem or pathway that their identifiers have in BiGG, VMH, KEGG or MetaCyc, so a group may be only a fragment of its pathway.

reaction | equation | compartment | EC | gene rule | PMID
BZ12DOX: Benzoate 1,2-dioxygenase | H+ + Nicotinamide adenine dinucleotide - reduced + O2 + Benzoate → Nicotinamide adenine dinucleotide + Cis-1,2-Dihydroxycyclohexa-3,5-diene-1-carboxylate | cytosol | 1.14.12.10 | - | -
BZDIOLDH: 1,2-dihydrodihydroxybenzoate dehydrogenase | Nicotinamide adenine dinucleotide + Cis-1,2-Dihydroxycyclohexa-3,5-diene-1-carboxylate → CO2 + Nicotinamide adenine dinucleotide - reduced + Catechol | cytosol | 1.3.1.25 | WP_020694775.1 | -
CATDOX: Catechol 1,2-dioxygenase; | O2 + Catechol → 2 H+ + Cis,cis-Muconate | cytosol | 1.13.11.1 | WP_020697165.1 | -
MUCCYCI: Muconate cycloisomerase | H+ + Cis,cis-Muconate ⇌ Mucolactone | cytosol | 5.5.1.1 | WP_020694918.1 or WP_020697923.1 | -
MUCLI: Mucolactone isomerase | Mucolactone ⇌ 5-Oxo-4,5-dihydrofuran-2-acetate | cytosol | 5.3.3.4 | - | -
OXOAEL: 3-oxoadipate enol-lactone hydrolase | H2O + 5-Oxo-4,5-dihydrofuran-2-acetate → H+ + 3-Oxoadipate | cytosol | 3.1.1.24 | WP_020697559.1 or WP_083856362.1 | -
FERULCOAS: Feruloyl coenzyme A synthetase  AMP forming | ATP + Coenzyme A + Ferulate → AMP + Diphosphate + Feruloyl-CoA | cytosol | 6.2.1.34 | WP_020697546.1 | -
FCOAHA: Enoyl coa hydratasealdolase | H2O + Feruloyl-CoA → Acetyl-CoA + Vanillin | cytosol | 4.1.2.41 | - | -
VNDH: VanillinNAD oxidoreductase | H2O + Nicotinamide adenine dinucleotide + Vanillin → 2 H+ + Nicotinamide adenine dinucleotide - reduced + Vanillate | cytosol | 1.2.1.67 | - | -
VNTDM: Vanillateoxygen oxidoreductase  demethylating | H+ + Nicotinamide adenine dinucleotide - reduced + O2 + Vanillate → Formaldehyde + H2O + Nicotinamide adenine dinucleotide + 3,4-Dihydroxybenzoate | cytosol | 1.14.13.82 | - | -
PCADYOX: Protocatechuate 3 4 dioxygenase | O2 + 3,4-Dihydroxybenzoate → 2 H+ + Cis,cis-Butadiene-1,2,4-tricarboxylate | cytosol | 1.13.11.3 | WP_020697857.1 and WP_020697858.1 | -
MUCCY_kt: MUCCY kt | H+ + Cis,cis-Butadiene-1,2,4-tricarboxylate → 4-Carboxymuconolactone | cytosol | 5.5.1.2 | WP_086002688.1 | -
4CMLCL_kt: 4CMLCL kt | H+ + 4-Carboxymuconolactone → CO2 + 5-Oxo-4,5-dihydrofuran-2-acetate | cytosol | 4.1.1.44 | WP_020698940.1 | -